Biosynthesis of secondary metabolites in Rhodotorula toruloides NP11 (part 4 of 4)
Subsystem of Rhodosporidium toruloides-GEM_v1.3.0 (SysBioChalmers/MESBcourse), a genome-scale metabolic model of Rhodotorula toruloides NP11. It holds 616 reactions and 240 genes.
The model file names no subsystems; reactions are grouped by the subsystem or pathway that their identifiers have in BiGG, VMH, KEGG or MetaCyc, so a group may be only a fragment of its pathway.

reaction | equation | compartment | EC | gene rule | PMID
r_2161: B-ketoacyl-CoA reductase ((S)-3-hydroxytetradecanoyl-CoA) | 6.30376 prot_M7WLV7 [cytoplasm] + H+ [endoplasmic reticulum membrane] + 3-oxotetradecanoyl-CoA [endoplasmic reticulum membrane] + NADPH [endoplasmic reticulum membrane] => NADP(+) [endoplasmic reticulum membrane] + (S)-3-hydroxytetradecanoyl-CoA [endoplasmic reticulum membrane] | several | 1.1.1.330 | RHTO_05562 | -
r_2168: B-hydroxyacyl-CoA dehydratase (trans-tetradec-2-enoyl-CoA) | 0.453702 prot_M7XIX2 [cytoplasm] + (S)-3-hydroxytetradecanoyl-CoA [endoplasmic reticulum membrane] => H2O [endoplasmic reticulum membrane] + trans-tetradec-2-enoyl-CoA [endoplasmic reticulum membrane] | several | 4.2.1.134 | RHTO_03657 | -
r_2168_REV: B-hydroxyacyl-CoA dehydratase (trans-tetradec-2-enoyl-CoA) (reversible) | 0.431493 prot_M7XIX2 [cytoplasm] + H2O [endoplasmic reticulum membrane] + trans-tetradec-2-enoyl-CoA [endoplasmic reticulum membrane] => (S)-3-hydroxytetradecanoyl-CoA [endoplasmic reticulum membrane] | several | 4.2.1.134 | RHTO_03657 | -
r_2175: trans-2-enoyl-CoA reductase (n-C14:0CoA) | 3.74686 prot_M7WDE2 [cytoplasm] + H+ [endoplasmic reticulum membrane] + NADPH [endoplasmic reticulum membrane] + trans-tetradec-2-enoyl-CoA [endoplasmic reticulum membrane] => myristoyl-CoA [endoplasmic reticulum membrane] + NADP(+) [endoplasmic reticulum membrane] | several | 1.3.1.93 | RHTO_05958 | -
r_2155: elongase I (3-oxopalmitoyl-CoA) | 2.35272 prot_M7XAE2 [cytoplasm] + malonyl-CoA [endoplasmic reticulum membrane] + H+ [endoplasmic reticulum membrane] + myristoyl-CoA [endoplasmic reticulum membrane] => carbon dioxide [endoplasmic reticulum membrane] + coenzyme A [endoplasmic reticulum membrane] + 3-oxopalmitoyl-CoA [endoplasmic reticulum membrane] | several | 2.3.1.199 | RHTO_02657 | -
r_2162: B-ketoacyl-CoA reductase ((S)-3-hydroxypalmitoyl-CoA) | 6.50545 prot_M7WLV7 [cytoplasm] + H+ [endoplasmic reticulum membrane] + 3-oxopalmitoyl-CoA [endoplasmic reticulum membrane] + NADPH [endoplasmic reticulum membrane] => NADP(+) [endoplasmic reticulum membrane] + (S)-3-hydroxypalmitoyl-CoA [endoplasmic reticulum membrane] | several | 1.1.1.330 | RHTO_05562 | -
r_2169: B-hydroxyacyl-CoA dehydratase (trans-hexadec-2-enoyl-CoA) | 0.457821 prot_M7XIX2 [cytoplasm] + (S)-3-hydroxypalmitoyl-CoA [endoplasmic reticulum membrane] => H2O [endoplasmic reticulum membrane] + trans-hexadec-2-enoyl-CoA [endoplasmic reticulum membrane] | several | 4.2.1.134 | RHTO_03657 | -
r_2169_REV: B-hydroxyacyl-CoA dehydratase (trans-hexadec-2-enoyl-CoA) (reversible) | 0.436462 prot_M7XIX2 [cytoplasm] + H2O [endoplasmic reticulum membrane] + trans-hexadec-2-enoyl-CoA [endoplasmic reticulum membrane] => (S)-3-hydroxypalmitoyl-CoA [endoplasmic reticulum membrane] | several | 4.2.1.134 | RHTO_03657 | -
r_2176: trans-2-enoyl-CoA reductase (n-C16:0CoA) | 3.9374 prot_M7WDE2 [cytoplasm] + H+ [endoplasmic reticulum membrane] + NADPH [endoplasmic reticulum membrane] + trans-hexadec-2-enoyl-CoA [endoplasmic reticulum membrane] => palmitoyl-CoA [endoplasmic reticulum membrane] + NADP(+) [endoplasmic reticulum membrane] | several | 1.3.1.93 | RHTO_05958 | -
r_2156: elongase II (3-oxooctadecanoyl-CoA) | 2.46619 prot_M7XAE2 [cytoplasm] + malonyl-CoA [endoplasmic reticulum membrane] + H+ [endoplasmic reticulum membrane] + palmitoyl-CoA [endoplasmic reticulum membrane] => carbon dioxide [endoplasmic reticulum membrane] + coenzyme A [endoplasmic reticulum membrane] + 3-oxooctadecanoyl-CoA [endoplasmic reticulum membrane] | several | 2.3.1.199 | RHTO_02657 | -
r_2163: B-ketoacyl-CoA reductase (3-hydroxyoctadecanoyl-CoA) | 6.66659 prot_M7WLV7 [cytoplasm] + H+ [endoplasmic reticulum membrane] + 3-oxooctadecanoyl-CoA [endoplasmic reticulum membrane] + NADPH [endoplasmic reticulum membrane] => NADP(+) [endoplasmic reticulum membrane] + 3-hydroxyoctadecanoyl-CoA [endoplasmic reticulum membrane] | several | 1.1.1.330 | RHTO_05562 | -
r_2170: B-hydroxyacyl-CoA dehydratase (trans-octadec-2-enoyl-CoA) | 0.462833 prot_M7XIX2 [cytoplasm] + 3-hydroxyoctadecanoyl-CoA [endoplasmic reticulum membrane] => H2O [endoplasmic reticulum membrane] + trans-octadec-2-enoyl-CoA [endoplasmic reticulum membrane] | several | 4.2.1.134 | RHTO_03657 | -
r_2170_REV: B-hydroxyacyl-CoA dehydratase (trans-octadec-2-enoyl-CoA) (reversible) | 0.440934 prot_M7XIX2 [cytoplasm] + H2O [endoplasmic reticulum membrane] + trans-octadec-2-enoyl-CoA [endoplasmic reticulum membrane] => 3-hydroxyoctadecanoyl-CoA [endoplasmic reticulum membrane] | several | 4.2.1.134 | RHTO_03657 | -
r_2177: trans-2-enoyl-CoA reductase (n-C18:0CoA) | 4.11944 prot_M7WDE2 [cytoplasm] + H+ [endoplasmic reticulum membrane] + NADPH [endoplasmic reticulum membrane] + trans-octadec-2-enoyl-CoA [endoplasmic reticulum membrane] => stearoyl-CoA [endoplasmic reticulum membrane] + NADP(+) [endoplasmic reticulum membrane] | several | 1.3.1.93 | RHTO_05958 | -
r_2157: elongase II or III (3-oxoicosanoyl-CoA) | 2.6339 prot_M7XAE2 [cytoplasm] + malonyl-CoA [endoplasmic reticulum membrane] + H+ [endoplasmic reticulum membrane] + stearoyl-CoA [endoplasmic reticulum membrane] => carbon dioxide [endoplasmic reticulum membrane] + coenzyme A [endoplasmic reticulum membrane] + 3-oxoicosanoyl-CoA [endoplasmic reticulum membrane] | several | 2.3.1.199 | RHTO_02657 | -
r_2164: B-ketoacyl-CoA reductase (3-hydroxyicosanoyl-CoA) | 6.75555 prot_M7WLV7 [cytoplasm] + H+ [endoplasmic reticulum membrane] + 3-oxoicosanoyl-CoA [endoplasmic reticulum membrane] + NADPH [endoplasmic reticulum membrane] => NADP(+) [endoplasmic reticulum membrane] + 3-hydroxyicosanoyl-CoA [endoplasmic reticulum membrane] | several | 1.1.1.330 | RHTO_05562 | -
r_2171: B-hydroxyacyl-CoA dehydratase (trans-icos-2-enoyl-CoA) | 0.471767 prot_M7XIX2 [cytoplasm] + 3-hydroxyicosanoyl-CoA [endoplasmic reticulum membrane] => H2O [endoplasmic reticulum membrane] + trans-icos-2-enoyl-CoA [endoplasmic reticulum membrane] | several | 4.2.1.134 | RHTO_03657 | -
r_2171_REV: B-hydroxyacyl-CoA dehydratase (trans-icos-2-enoyl-CoA) (reversible) | 1.98977e-06 prot_M7XIX2 [cytoplasm] + H2O [endoplasmic reticulum membrane] + trans-icos-2-enoyl-CoA [endoplasmic reticulum membrane] => 3-hydroxyicosanoyl-CoA [endoplasmic reticulum membrane] | several | 4.2.1.134 | RHTO_03657 | -
r_2178: trans-2-enoyl-CoA reductase (n-C20:0CoA) | 0.00114663 prot_M7WDE2 [cytoplasm] + H+ [endoplasmic reticulum membrane] + NADPH [endoplasmic reticulum membrane] + trans-icos-2-enoyl-CoA [endoplasmic reticulum membrane] => icosanoyl-CoA [endoplasmic reticulum membrane] + NADP(+) [endoplasmic reticulum membrane] | several | 1.3.1.93 | RHTO_05958 | -
r_2158: elongase II or III (3-oxodocosanoyl-CoA) | 2.8053 prot_M7XAE2 [cytoplasm] + malonyl-CoA [endoplasmic reticulum membrane] + H+ [endoplasmic reticulum membrane] + icosanoyl-CoA [endoplasmic reticulum membrane] => carbon dioxide [endoplasmic reticulum membrane] + coenzyme A [endoplasmic reticulum membrane] + 3-oxodocosanoyl-CoA [endoplasmic reticulum membrane] | several | 2.3.1.199 | RHTO_02657 | -
r_2165: B-ketoacyl-CoA reductase (3-hydroxydocosanoyl-CoA) | 6.83821 prot_M7WLV7 [cytoplasm] + H+ [endoplasmic reticulum membrane] + 3-oxodocosanoyl-CoA [endoplasmic reticulum membrane] + NADPH [endoplasmic reticulum membrane] => NADP(+) [endoplasmic reticulum membrane] + 3-hydroxydocosanoyl-CoA [endoplasmic reticulum membrane] | several | 1.1.1.330 | RHTO_05562 | -
r_2172: B-hydroxyacyl-CoA dehydratase (trans-docos-2-enoyl-CoA) | 0.480136 prot_M7XIX2 [cytoplasm] + 3-hydroxydocosanoyl-CoA [endoplasmic reticulum membrane] => H2O [endoplasmic reticulum membrane] + trans-docos-2-enoyl-CoA [endoplasmic reticulum membrane] | several | 4.2.1.134 | RHTO_03657 | -
r_2172_REV: B-hydroxyacyl-CoA dehydratase (trans-docos-2-enoyl-CoA) (reversible) | 0.549699 prot_M7XIX2 [cytoplasm] + H2O [endoplasmic reticulum membrane] + trans-docos-2-enoyl-CoA [endoplasmic reticulum membrane] => 3-hydroxydocosanoyl-CoA [endoplasmic reticulum membrane] | several | 4.2.1.134 | RHTO_03657 | -
r_2179: trans-2-enoyl-CoA reductase (n-C22:0CoA) | 5.33936 prot_M7WDE2 [cytoplasm] + H+ [endoplasmic reticulum membrane] + NADPH [endoplasmic reticulum membrane] + trans-docos-2-enoyl-CoA [endoplasmic reticulum membrane] => docosanoyl-CoA [endoplasmic reticulum membrane] + NADP(+) [endoplasmic reticulum membrane] | several | 1.3.1.93 | RHTO_05958 | -
r_2159: elongase II or III (3-oxotetracosanoyl-CoA) | 2.9806 prot_M7XAE2 [cytoplasm] + malonyl-CoA [endoplasmic reticulum membrane] + H+ [endoplasmic reticulum membrane] + docosanoyl-CoA [endoplasmic reticulum membrane] => carbon dioxide [endoplasmic reticulum membrane] + coenzyme A [endoplasmic reticulum membrane] + 3-oxotetracosanoyl-CoA [endoplasmic reticulum membrane] | several | 2.3.1.199 | RHTO_02657 | -
r_2166: B-ketoacyl-CoA reductase (3-hydroxytetracosanoyl-CoA) | 6.91589 prot_M7WLV7 [cytoplasm] + H+ [endoplasmic reticulum membrane] + 3-oxotetracosanoyl-CoA [endoplasmic reticulum membrane] + NADPH [endoplasmic reticulum membrane] => NADP(+) [endoplasmic reticulum membrane] + 3-hydroxytetracosanoyl-CoA [endoplasmic reticulum membrane] | several | 1.1.1.330 | RHTO_05562 | -
r_2173: B-hydroxyacyl-CoA dehydratase (trans-tetracos-2-enoyl-CoA) | 0.487997 prot_M7XIX2 [cytoplasm] + 3-hydroxytetracosanoyl-CoA [endoplasmic reticulum membrane] => H2O [endoplasmic reticulum membrane] + trans-tetracos-2-enoyl-CoA [endoplasmic reticulum membrane] | several | 4.2.1.134 | RHTO_03657 | -
r_2173_REV: B-hydroxyacyl-CoA dehydratase (trans-tetracos-2-enoyl-CoA) (reversible) | 1.98977e-06 prot_M7XIX2 [cytoplasm] + H2O [endoplasmic reticulum membrane] + trans-tetracos-2-enoyl-CoA [endoplasmic reticulum membrane] => 3-hydroxytetracosanoyl-CoA [endoplasmic reticulum membrane] | several | 4.2.1.134 | RHTO_03657 | -
r_2180: trans-2-enoyl-CoA reductase (n-C24:0CoA) | 0.00114663 prot_M7WDE2 [cytoplasm] + H+ [endoplasmic reticulum membrane] + NADPH [endoplasmic reticulum membrane] + trans-tetracos-2-enoyl-CoA [endoplasmic reticulum membrane] => tetracosanoyl-CoA [endoplasmic reticulum membrane] + NADP(+) [endoplasmic reticulum membrane] | several | 1.3.1.93 | RHTO_05958 | -
r_2160: elongase III (3-oxohexacosanoyl-CoA) | 3.1519 prot_M7XAE2 [cytoplasm] + malonyl-CoA [endoplasmic reticulum membrane] + H+ [endoplasmic reticulum membrane] + tetracosanoyl-CoA [endoplasmic reticulum membrane] => carbon dioxide [endoplasmic reticulum membrane] + coenzyme A [endoplasmic reticulum membrane] + 3-oxohexacosanoyl-CoA [endoplasmic reticulum membrane] | several | 2.3.1.199 | RHTO_02657 | -
r_2167: B-ketoacyl-CoA reductase ((S)-3-hydroxyhexacosanoyl-CoA) | 6.98819 prot_M7WLV7 [cytoplasm] + H+ [endoplasmic reticulum membrane] + 3-oxohexacosanoyl-CoA [endoplasmic reticulum membrane] + NADPH [endoplasmic reticulum membrane] => NADP(+) [endoplasmic reticulum membrane] + (S)-3-hydroxyhexacosanoyl-CoA [endoplasmic reticulum membrane] | several | 1.1.1.330 | RHTO_05562 | -
r_2174: B-hydroxyacyl-CoA dehydratase (trans-hexacos-2-enoyl-CoA) | 0.495386 prot_M7XIX2 [cytoplasm] + (S)-3-hydroxyhexacosanoyl-CoA [endoplasmic reticulum membrane] => H2O [endoplasmic reticulum membrane] + trans-hexacos-2-enoyl-CoA [endoplasmic reticulum membrane] | several | 4.2.1.134 | RHTO_03657 | -
r_2174_REV: B-hydroxyacyl-CoA dehydratase (trans-hexacos-2-enoyl-CoA) (reversible) | 0.463861 prot_M7XIX2 [cytoplasm] + H2O [endoplasmic reticulum membrane] + trans-hexacos-2-enoyl-CoA [endoplasmic reticulum membrane] => (S)-3-hydroxyhexacosanoyl-CoA [endoplasmic reticulum membrane] | several | 4.2.1.134 | RHTO_03657 | -
r_2181: trans-2-enoyl-CoA reductase (n-C26:0CoA) | 4.18677 prot_M7WDE2 [cytoplasm] + H+ [endoplasmic reticulum membrane] + NADPH [endoplasmic reticulum membrane] + trans-hexacos-2-enoyl-CoA [endoplasmic reticulum membrane] => NADP(+) [endoplasmic reticulum membrane] + hexacosanoyl-CoA [endoplasmic reticulum membrane] | several | 1.3.1.93 | RHTO_05958 | -
r_2242: acyl-CoA oxidase (palmitoleoyl-CoA) | 0.29083 prot_M7WHA9 [cytoplasm] + oxygen [peroxisome] + palmitoleoyl-CoA(4-) [peroxisome] => hydrogen peroxide [peroxisome] + trans-2,cis-9-hexadecadienoyl-CoA [peroxisome] | several | 1.3.3.6 | RHTO_03890 | -
r_2245: acyl-CoA oxidase (oleoyl-CoA) | 0.29083 prot_M7WHA9 [cytoplasm] + oleoyl-CoA [peroxisome] + oxygen [peroxisome] => hydrogen peroxide [peroxisome] + trans-2,cis-9-octadecadienoyl-CoA [peroxisome] | several | 1.3.3.6 | RHTO_03890 | -
r_2283_EXP_1: acetyl-CoA C-acyltransferase (acetyl-CoA) | 0.83277 prot_M7WZ16 [cytoplasm] + coenzyme A [peroxisome] + acetoacetyl-CoA [peroxisome] => 2 acetyl-CoA [peroxisome] | several | 2.3.1.16 | RHTO_00300 | -
r_2283_EXP_2: acetyl-CoA C-acyltransferase (acetyl-CoA) | 0.823292 prot_M7X456 [cytoplasm] + coenzyme A [peroxisome] + acetoacetyl-CoA [peroxisome] => 2 acetyl-CoA [peroxisome] | several | 2.3.1.16 | RHTO_02848 | -
r_2283_EXP_3: acetyl-CoA C-acyltransferase (acetyl-CoA) | 0.824099 prot_M7XHL1 [cytoplasm] + coenzyme A [peroxisome] + acetoacetyl-CoA [peroxisome] => 2 acetyl-CoA [peroxisome] | several | 2.3.1.16 | RHTO_07118 | -
r_2284_EXP_1: acetyl-CoA C-acyltransferase (butanoyl-CoA) | 0.83277 prot_M7WZ16 [cytoplasm] + coenzyme A [peroxisome] + 3-oxohexanoyl-CoA [peroxisome] => acetyl-CoA [peroxisome] + butanoyl-CoA [peroxisome] | several | 2.3.1.16 | RHTO_00300 | -
r_2232: peroxisomal acyl-CoA thioesterase (4:0) | 0.0570871 prot_M7WMY6 [cytoplasm] + H2O [peroxisome] + butanoyl-CoA [peroxisome] => coenzyme A [peroxisome] + H+ [peroxisome] + butyrate [peroxisome] | several | 3.1.2.2 | RHTO_01116 | -
r_2236: acyl-CoA oxidase (butanoyl-CoA) | 0.29083 prot_M7WHA9 [cytoplasm] + oxygen [peroxisome] + butanoyl-CoA [peroxisome] => hydrogen peroxide [peroxisome] + but-2-enoyl-CoA [peroxisome] | several | 1.3.3.6 | RHTO_03890 | -
r_2284_EXP_2: acetyl-CoA C-acyltransferase (butanoyl-CoA) | 0.823292 prot_M7X456 [cytoplasm] + coenzyme A [peroxisome] + 3-oxohexanoyl-CoA [peroxisome] => acetyl-CoA [peroxisome] + butanoyl-CoA [peroxisome] | several | 2.3.1.16 | RHTO_02848 | -
r_2284_EXP_3: acetyl-CoA C-acyltransferase (butanoyl-CoA) | 0.824099 prot_M7XHL1 [cytoplasm] + coenzyme A [peroxisome] + 3-oxohexanoyl-CoA [peroxisome] => acetyl-CoA [peroxisome] + butanoyl-CoA [peroxisome] | several | 2.3.1.16 | RHTO_07118 | -
r_2285_EXP_1: acetyl-CoA C-acyltransferase (hexanoyl-CoA) | 0.83277 prot_M7WZ16 [cytoplasm] + coenzyme A [peroxisome] + 3-oxooctanoyl-CoA [peroxisome] => acetyl-CoA [peroxisome] + hexanoyl-CoA [peroxisome] | several | 2.3.1.16 | RHTO_00300 | -
r_2233: peroxisomal acyl-CoA thioesterase (6:0) | 870.579 prot_M7WMY6 [cytoplasm] + H2O [peroxisome] + hexanoyl-CoA [peroxisome] => coenzyme A [peroxisome] + H+ [peroxisome] + hexanoate [peroxisome] | several | 3.1.2.2 | RHTO_01116 | -
r_2237: acyl-CoA oxidase (hexanoyl-CoA) | 2.64083 prot_M7WHA9 [cytoplasm] + oxygen [peroxisome] + hexanoyl-CoA [peroxisome] => hydrogen peroxide [peroxisome] + trans-hex-2-enoyl-CoA [peroxisome] | several | 1.3.3.6 | RHTO_03890 | -
r_2285_EXP_2: acetyl-CoA C-acyltransferase (hexanoyl-CoA) | 0.823292 prot_M7X456 [cytoplasm] + coenzyme A [peroxisome] + 3-oxooctanoyl-CoA [peroxisome] => acetyl-CoA [peroxisome] + hexanoyl-CoA [peroxisome] | several | 2.3.1.16 | RHTO_02848 | -
r_2285_EXP_3: acetyl-CoA C-acyltransferase (hexanoyl-CoA) | 0.824099 prot_M7XHL1 [cytoplasm] + coenzyme A [peroxisome] + 3-oxooctanoyl-CoA [peroxisome] => acetyl-CoA [peroxisome] + hexanoyl-CoA [peroxisome] | several | 2.3.1.16 | RHTO_07118 | -
r_2286_EXP_1: acetyl-CoA C-acyltransferase (stearoyl-CoA) | 0.83277 prot_M7WZ16 [cytoplasm] + coenzyme A [peroxisome] + 3-oxoicosanoyl-CoA [peroxisome] => acetyl-CoA [peroxisome] + stearoyl-CoA [peroxisome] | several | 2.3.1.16 | RHTO_00300 | -
r_0124: acyl-CoA oxidase (octadecanoyl-CoA) | 0.29083 prot_M7WHA9 [cytoplasm] + oxygen [peroxisome] + stearoyl-CoA [peroxisome] => hydrogen peroxide [peroxisome] + trans-octadec-2-enoyl-CoA [peroxisome] | several | 1.3.3.6 | RHTO_03890 | -
r_2286_EXP_2: acetyl-CoA C-acyltransferase (stearoyl-CoA) | 0.823292 prot_M7X456 [cytoplasm] + coenzyme A [peroxisome] + 3-oxoicosanoyl-CoA [peroxisome] => acetyl-CoA [peroxisome] + stearoyl-CoA [peroxisome] | several | 2.3.1.16 | RHTO_02848 | -
r_2286_EXP_3: acetyl-CoA C-acyltransferase (stearoyl-CoA) | 0.824099 prot_M7XHL1 [cytoplasm] + coenzyme A [peroxisome] + 3-oxoicosanoyl-CoA [peroxisome] => acetyl-CoA [peroxisome] + stearoyl-CoA [peroxisome] | several | 2.3.1.16 | RHTO_07118 | -
r_2287_EXP_1: acetyl-CoA C-acyltransferase (icosanoyl-CoA) | 0.83277 prot_M7WZ16 [cytoplasm] + coenzyme A [peroxisome] + 3-oxodocosanoyl-CoA [peroxisome] => acetyl-CoA [peroxisome] + icosanoyl-CoA [peroxisome] | several | 2.3.1.16 | RHTO_00300 | -
r_2239: acyl-CoA oxidase (icosanoyl-CoA) | 0.29083 prot_M7WHA9 [cytoplasm] + oxygen [peroxisome] + icosanoyl-CoA [peroxisome] => hydrogen peroxide [peroxisome] + trans-icos-2-enoyl-CoA [peroxisome] | several | 1.3.3.6 | RHTO_03890 | -
r_2287_EXP_2: acetyl-CoA C-acyltransferase (icosanoyl-CoA) | 0.823292 prot_M7X456 [cytoplasm] + coenzyme A [peroxisome] + 3-oxodocosanoyl-CoA [peroxisome] => acetyl-CoA [peroxisome] + icosanoyl-CoA [peroxisome] | several | 2.3.1.16 | RHTO_02848 | -
r_2287_EXP_3: acetyl-CoA C-acyltransferase (icosanoyl-CoA) | 0.824099 prot_M7XHL1 [cytoplasm] + coenzyme A [peroxisome] + 3-oxodocosanoyl-CoA [peroxisome] => acetyl-CoA [peroxisome] + icosanoyl-CoA [peroxisome] | several | 2.3.1.16 | RHTO_07118 | -
r_2288_EXP_1: acetyl-CoA C-acyltransferase (docosanoyl-CoA) | 0.83277 prot_M7WZ16 [cytoplasm] + coenzyme A [peroxisome] + 3-oxotetracosanoyl-CoA [peroxisome] => acetyl-CoA [peroxisome] + docosanoyl-CoA [peroxisome] | several | 2.3.1.16 | RHTO_00300 | -
r_2240: acyl-CoA oxidase (docosanoyl-CoA) | 0.29083 prot_M7WHA9 [cytoplasm] + oxygen [peroxisome] + docosanoyl-CoA [peroxisome] => hydrogen peroxide [peroxisome] + trans-docos-2-enoyl-CoA [peroxisome] | several | 1.3.3.6 | RHTO_03890 | -
r_2288_EXP_2: acetyl-CoA C-acyltransferase (docosanoyl-CoA) | 0.823292 prot_M7X456 [cytoplasm] + coenzyme A [peroxisome] + 3-oxotetracosanoyl-CoA [peroxisome] => acetyl-CoA [peroxisome] + docosanoyl-CoA [peroxisome] | several | 2.3.1.16 | RHTO_02848 | -
r_2288_EXP_3: acetyl-CoA C-acyltransferase (docosanoyl-CoA) | 0.824099 prot_M7XHL1 [cytoplasm] + coenzyme A [peroxisome] + 3-oxotetracosanoyl-CoA [peroxisome] => acetyl-CoA [peroxisome] + docosanoyl-CoA [peroxisome] | several | 2.3.1.16 | RHTO_07118 | -
r_2289_EXP_1: acetyl-CoA C-acyltransferase (cis-tetradec-7-enoyl-CoA) | 0.83277 prot_M7WZ16 [cytoplasm] + coenzyme A [peroxisome] + 3-oxo-cis-hexadec-9-enoyl-CoA [peroxisome] => acetyl-CoA [peroxisome] + cis-tetradec-7-enoyl-CoA [peroxisome] | several | 2.3.1.16 | RHTO_00300 | -
r_2243: acyl-CoA oxidase (cis-tetradec-7-enoyl-CoA) | 0.29083 prot_M7WHA9 [cytoplasm] + oxygen [peroxisome] + cis-tetradec-7-enoyl-CoA [peroxisome] => hydrogen peroxide [peroxisome] + trans-2,cis-7-tetradecadienoyl-CoA [peroxisome] | several | 1.3.3.6 | RHTO_03890 | -
r_2289_EXP_2: acetyl-CoA C-acyltransferase (cis-tetradec-7-enoyl-CoA) | 0.823292 prot_M7X456 [cytoplasm] + coenzyme A [peroxisome] + 3-oxo-cis-hexadec-9-enoyl-CoA [peroxisome] => acetyl-CoA [peroxisome] + cis-tetradec-7-enoyl-CoA [peroxisome] | several | 2.3.1.16 | RHTO_02848 | -
r_2289_EXP_3: acetyl-CoA C-acyltransferase (cis-tetradec-7-enoyl-CoA) | 0.824099 prot_M7XHL1 [cytoplasm] + coenzyme A [peroxisome] + 3-oxo-cis-hexadec-9-enoyl-CoA [peroxisome] => acetyl-CoA [peroxisome] + cis-tetradec-7-enoyl-CoA [peroxisome] | several | 2.3.1.16 | RHTO_07118 | -
r_2290_EXP_1: acetyl-CoA C-acyltransferase (cis-dodec-5-enoyl-CoA) | 0.83277 prot_M7WZ16 [cytoplasm] + coenzyme A [peroxisome] + 3-oxo-cis-tetradec-7-enoyl-CoA [peroxisome] => acetyl-CoA [peroxisome] + cis-dodec-5-enoyl-CoA [peroxisome] | several | 2.3.1.16 | RHTO_00300 | -
r_2244: acyl-CoA oxidase (cis-dodec-5-enoyl-CoA) | 0.29083 prot_M7WHA9 [cytoplasm] + oxygen [peroxisome] + cis-dodec-5-enoyl-CoA [peroxisome] => hydrogen peroxide [peroxisome] + trans-2,cis-5-dodecadienoyl-CoA [peroxisome] | several | 1.3.3.6 | RHTO_03890 | -
r_2290_EXP_2: acetyl-CoA C-acyltransferase (cis-dodec-5-enoyl-CoA) | 0.823292 prot_M7X456 [cytoplasm] + coenzyme A [peroxisome] + 3-oxo-cis-tetradec-7-enoyl-CoA [peroxisome] => acetyl-CoA [peroxisome] + cis-dodec-5-enoyl-CoA [peroxisome] | several | 2.3.1.16 | RHTO_02848 | -
r_2290_EXP_3: acetyl-CoA C-acyltransferase (cis-dodec-5-enoyl-CoA) | 0.824099 prot_M7XHL1 [cytoplasm] + coenzyme A [peroxisome] + 3-oxo-cis-tetradec-7-enoyl-CoA [peroxisome] => acetyl-CoA [peroxisome] + cis-dodec-5-enoyl-CoA [peroxisome] | several | 2.3.1.16 | RHTO_07118 | -
r_2291_EXP_1: acetyl-CoA C-acyltransferase (cis-dec-3-enoyl-CoA) | 0.83277 prot_M7WZ16 [cytoplasm] + coenzyme A [peroxisome] + 3-oxo-cis-dodec-5-enoyl-CoA [peroxisome] => acetyl-CoA [peroxisome] + cis-dec-3-enoyl-CoA [peroxisome] | several | 2.3.1.16 | RHTO_00300 | -
r_2291_EXP_2: acetyl-CoA C-acyltransferase (cis-dec-3-enoyl-CoA) | 0.823292 prot_M7X456 [cytoplasm] + coenzyme A [peroxisome] + 3-oxo-cis-dodec-5-enoyl-CoA [peroxisome] => acetyl-CoA [peroxisome] + cis-dec-3-enoyl-CoA [peroxisome] | several | 2.3.1.16 | RHTO_02848 | -
r_2291_EXP_3: acetyl-CoA C-acyltransferase (cis-dec-3-enoyl-CoA) | 0.824099 prot_M7XHL1 [cytoplasm] + coenzyme A [peroxisome] + 3-oxo-cis-dodec-5-enoyl-CoA [peroxisome] => acetyl-CoA [peroxisome] + cis-dec-3-enoyl-CoA [peroxisome] | several | 2.3.1.16 | RHTO_07118 | -
r_2292_EXP_1: acetyl-CoA C-acyltransferase (cis-hexadec-7-enoyl-CoA) | 0.83277 prot_M7WZ16 [cytoplasm] + coenzyme A [peroxisome] + 3-oxo-cis-octadec-9-enoyl-CoA [peroxisome] => acetyl-CoA [peroxisome] + cis-hexadec-7-enoyl-CoA [peroxisome] | several | 2.3.1.16 | RHTO_00300 | -
r_2246: acyl-CoA oxidase (cis-hexadec-7-enoyl-CoA) | 0.29083 prot_M7WHA9 [cytoplasm] + oxygen [peroxisome] + cis-hexadec-7-enoyl-CoA [peroxisome] => hydrogen peroxide [peroxisome] + trans-2,cis-7-hexadecadienoyl-CoA [peroxisome] | several | 1.3.3.6 | RHTO_03890 | -
r_2292_EXP_2: acetyl-CoA C-acyltransferase (cis-hexadec-7-enoyl-CoA) | 0.823292 prot_M7X456 [cytoplasm] + coenzyme A [peroxisome] + 3-oxo-cis-octadec-9-enoyl-CoA [peroxisome] => acetyl-CoA [peroxisome] + cis-hexadec-7-enoyl-CoA [peroxisome] | several | 2.3.1.16 | RHTO_02848 | -
r_2292_EXP_3: acetyl-CoA C-acyltransferase (cis-hexadec-7-enoyl-CoA) | 0.824099 prot_M7XHL1 [cytoplasm] + coenzyme A [peroxisome] + 3-oxo-cis-octadec-9-enoyl-CoA [peroxisome] => acetyl-CoA [peroxisome] + cis-hexadec-7-enoyl-CoA [peroxisome] | several | 2.3.1.16 | RHTO_07118 | -
r_2293_EXP_1: acetyl-CoA C-acyltransferase (cis-tetradec-5-enoyl-CoA) | 0.83277 prot_M7WZ16 [cytoplasm] + coenzyme A [peroxisome] + 3-oxo-cis-hexadec-7-enoyl-CoA [peroxisome] => acetyl-CoA [peroxisome] + cis-tetradec-5-enoyl-CoA [peroxisome] | several | 2.3.1.16 | RHTO_00300 | -
r_2247: acyl-CoA oxidase (cis-tetradec-5-enoyl-CoA) | 0.29083 prot_M7WHA9 [cytoplasm] + oxygen [peroxisome] + cis-tetradec-5-enoyl-CoA [peroxisome] => hydrogen peroxide [peroxisome] + trans-2,cis-5-tetradecadienoyl-CoA [peroxisome] | several | 1.3.3.6 | RHTO_03890 | -
r_2293_EXP_2: acetyl-CoA C-acyltransferase (cis-tetradec-5-enoyl-CoA) | 0.823292 prot_M7X456 [cytoplasm] + coenzyme A [peroxisome] + 3-oxo-cis-hexadec-7-enoyl-CoA [peroxisome] => acetyl-CoA [peroxisome] + cis-tetradec-5-enoyl-CoA [peroxisome] | several | 2.3.1.16 | RHTO_02848 | -
r_2293_EXP_3: acetyl-CoA C-acyltransferase (cis-tetradec-5-enoyl-CoA) | 0.824099 prot_M7XHL1 [cytoplasm] + coenzyme A [peroxisome] + 3-oxo-cis-hexadec-7-enoyl-CoA [peroxisome] => acetyl-CoA [peroxisome] + cis-tetradec-5-enoyl-CoA [peroxisome] | several | 2.3.1.16 | RHTO_07118 | -
r_2294_EXP_1: acetyl-CoA C-acyltransferase (cis-dodec-3-enoyl-CoA) | 0.83277 prot_M7WZ16 [cytoplasm] + coenzyme A [peroxisome] + 3-oxo-cis-tetradec-5-enoyl-CoA [peroxisome] => acetyl-CoA [peroxisome] + cis-dodec-3-enoyl-CoA [peroxisome] | several | 2.3.1.16 | RHTO_00300 | -
r_2294_EXP_2: acetyl-CoA C-acyltransferase (cis-dodec-3-enoyl-CoA) | 0.823292 prot_M7X456 [cytoplasm] + coenzyme A [peroxisome] + 3-oxo-cis-tetradec-5-enoyl-CoA [peroxisome] => acetyl-CoA [peroxisome] + cis-dodec-3-enoyl-CoA [peroxisome] | several | 2.3.1.16 | RHTO_02848 | -
r_2294_EXP_3: acetyl-CoA C-acyltransferase (cis-dodec-3-enoyl-CoA) | 0.824099 prot_M7XHL1 [cytoplasm] + coenzyme A [peroxisome] + 3-oxo-cis-tetradec-5-enoyl-CoA [peroxisome] => acetyl-CoA [peroxisome] + cis-dodec-3-enoyl-CoA [peroxisome] | several | 2.3.1.16 | RHTO_07118 | -
r_4042: raffinose invertase | 0.246189 prot_M7Y0M2 [cytoplasm] + raffinose [extracellular] => D-fructose [extracellular] + melibiose [extracellular] | several | 5.3.1.16 | RHTO_00551 | -
r_0281: cis-prenyltransferase step 01 | 8.09805 prot_M7X438 [cytoplasm] + farnesyl diphosphate [lipid particle] + isopentenyl diphosphate [lipid particle] => diphosphate [lipid particle] + geranylgeranyl diphosphate [lipid particle] | several | 2.5.1.87 | RHTO_05050 | -
r_0282: cis-prenyltransferase step 02 | 8.09805 prot_M7X438 [cytoplasm] + geranylgeranyl diphosphate [lipid particle] + isopentenyl diphosphate [lipid particle] => diphosphate [lipid particle] + pentaprenyl diphosphate [lipid particle] | several | 2.5.1.87 | RHTO_05050 | -
r_0283: cis-prenyltransferase step 03 | 8.09805 prot_M7X438 [cytoplasm] + isopentenyl diphosphate [lipid particle] + pentaprenyl diphosphate [lipid particle] => diphosphate [lipid particle] + hexaprenyl diphosphate [lipid particle] | several | 2.5.1.87 | RHTO_05050 | -
r_0284: cis-prenyltransferase step 04 | 8.09805 prot_M7X438 [cytoplasm] + hexaprenyl diphosphate [lipid particle] + isopentenyl diphosphate [lipid particle] => diphosphate [lipid particle] + heptaprenyl diphosphate [lipid particle] | several | 2.5.1.87 | RHTO_05050 | -
r_0285: cis-prenyltransferase step 05 | 8.09805 prot_M7X438 [cytoplasm] + heptaprenyl diphosphate [lipid particle] + isopentenyl diphosphate [lipid particle] => diphosphate [lipid particle] + octaprenyl diphosphate [lipid particle] | several | 2.5.1.87 | RHTO_05050 | -
r_0286: cis-prenyltransferase step 06 | 8.09805 prot_M7X438 [cytoplasm] + isopentenyl diphosphate [lipid particle] + octaprenyl diphosphate [lipid particle] => diphosphate [lipid particle] + nonaprenyl diphosphate [lipid particle] | several | 2.5.1.87 | RHTO_05050 | -
r_0287: cis-prenyltransferase step 07 | 8.09805 prot_M7X438 [cytoplasm] + isopentenyl diphosphate [lipid particle] + nonaprenyl diphosphate [lipid particle] => decaprenyl diphosphate [lipid particle] + diphosphate [lipid particle] | several | 2.5.1.87 | RHTO_05050 | -
r_0288: cis-prenyltransferase step 08 | 8.09805 prot_M7X438 [cytoplasm] + decaprenyl diphosphate [lipid particle] + isopentenyl diphosphate [lipid particle] => diphosphate [lipid particle] + undecaprenyl diphosphate [lipid particle] | several | 2.5.1.87 | RHTO_05050 | -
r_0289: cis-prenyltransferase step 09 | 8.09805 prot_M7X438 [cytoplasm] + isopentenyl diphosphate [lipid particle] + undecaprenyl diphosphate [lipid particle] => diphosphate [lipid particle] + dodecaprenyl diphosphate [lipid particle] | several | 2.5.1.87 | RHTO_05050 | -
r_0290: cis-prenyltransferase step 10 | 8.09805 prot_M7X438 [cytoplasm] + dodecaprenyl diphosphate [lipid particle] + isopentenyl diphosphate [lipid particle] => diphosphate [lipid particle] + tridecaprenyl diphosphate [lipid particle] | several | 2.5.1.87 | RHTO_05050 | -
r_0291: cis-prenyltransferase step 11 | 8.09805 prot_M7X438 [cytoplasm] + isopentenyl diphosphate [lipid particle] + tridecaprenyl diphosphate [lipid particle] => diphosphate [lipid particle] + tetradecaprenyl diphosphate [lipid particle] | several | 2.5.1.87 | RHTO_05050 | -
r_0292: cis-prenyltransferase step 12 | 8.09805 prot_M7X438 [cytoplasm] + isopentenyl diphosphate [lipid particle] + tetradecaprenyl diphosphate [lipid particle] => diphosphate [lipid particle] + pentadecaprenyl diphosphate [lipid particle] | several | 2.5.1.87 | RHTO_05050 | -
r_0293: cis-prenyltransferase step 13 | 8.09805 prot_M7X438 [cytoplasm] + isopentenyl diphosphate [lipid particle] + pentadecaprenyl diphosphate [lipid particle] => diphosphate [lipid particle] + hexadecaprenyl diphosphate [lipid particle] | several | 2.5.1.87 | RHTO_05050 | -
r_0294: cis-prenyltransferase step 14 | 8.09805 prot_M7X438 [cytoplasm] + hexadecaprenyl diphosphate [lipid particle] + isopentenyl diphosphate [lipid particle] => diphosphate [lipid particle] + heptadecaprenyl diphosphate [lipid particle] | several | 2.5.1.87 | RHTO_05050 | -
r_0294_REV: cis-prenyltransferase step 14 (reversible) | 34.5492 prot_M7X438 [cytoplasm] + diphosphate [lipid particle] + heptadecaprenyl diphosphate [lipid particle] => hexadecaprenyl diphosphate [lipid particle] + isopentenyl diphosphate [lipid particle] | several | 2.5.1.87 | RHTO_05050 | -
r_0295: cis-prenyltransferase step 15 | 8.09805 prot_M7X438 [cytoplasm] + heptadecaprenyl diphosphate [lipid particle] + isopentenyl diphosphate [lipid particle] => diphosphate [lipid particle] + octadecaprenyl diphosphate [lipid particle] | several | 2.5.1.87 | RHTO_05050 | -
r_0295_REV: cis-prenyltransferase step 15 (reversible) | 33.9519 prot_M7X438 [cytoplasm] + diphosphate [lipid particle] + octadecaprenyl diphosphate [lipid particle] => heptadecaprenyl diphosphate [lipid particle] + isopentenyl diphosphate [lipid particle] | several | 2.5.1.87 | RHTO_05050 | -
r_0296: cis-prenyltransferase step 16 | 8.09805 prot_M7X438 [cytoplasm] + isopentenyl diphosphate [lipid particle] + octadecaprenyl diphosphate [lipid particle] => diphosphate [lipid particle] + nonadecaprenyl diphosphate [lipid particle] | several | 2.5.1.87 | RHTO_05050 | -
r_0297: cis-prenyltransferase step 17 | 8.09805 prot_M7X438 [cytoplasm] + isopentenyl diphosphate [lipid particle] + nonadecaprenyl diphosphate [lipid particle] => diphosphate [lipid particle] + icosaprenyl diphosphate [lipid particle] | several | 2.5.1.87 | RHTO_05050 | -
r_0298: cis-prenyltransferase step 18 | 8.09805 prot_M7X438 [cytoplasm] + icosaprenyl diphosphate [lipid particle] + isopentenyl diphosphate [lipid particle] => diphosphate [lipid particle] + henicosaprenyl diphosphate [lipid particle] | several | 2.5.1.87 | RHTO_05050 | -
r_0299: cis-prenyltransferase step 19 | 8.09805 prot_M7X438 [cytoplasm] + henicosaprenyl diphosphate [lipid particle] + isopentenyl diphosphate [lipid particle] => diphosphate [lipid particle] + docosaprenyl diphosphate [lipid particle] | several | 2.5.1.87 | RHTO_05050 | -
r_0303_EXP_1: citrate to cis-aconitate(3-), cytoplasmic | 1.06524 prot_M7X6X3 + citrate => cis-aconitate + H2O | cytoplasm | 4.2.1.3 | RHTO_00539 | -
r_0303_REV_EXP_1: citrate to cis-aconitate(3-), cytoplasmic (reversible) | 0.0862103 prot_M7X6X3 + cis-aconitate + H2O => citrate | cytoplasm | 4.2.1.3 | RHTO_00539 | -
r_0303_EXP_2: citrate to cis-aconitate(3-), cytoplasmic | 2.03659 prot_M7WQ73 + citrate => cis-aconitate + H2O | cytoplasm | 4.2.1.3 | RHTO_08030 | -
r_0303_REV_EXP_2: citrate to cis-aconitate(3-), cytoplasmic (reversible) | 0.174796 prot_M7WQ73 + cis-aconitate + H2O => citrate | cytoplasm | 4.2.1.3 | RHTO_08030 | -
r_2305_EXP_1: cis-aconitate(3-) to isocitrate | 0.0862103 prot_M7X6X3 + cis-aconitate + H2O => isocitrate | cytoplasm | 4.2.1.3 | RHTO_00539 | -
r_0662_EXP_1: isocitrate lyase | 0.0228767 prot_M7WQF1 + isocitrate => glyoxylate + succinate | cytoplasm | 4.1.3.1, 4.1.3.30 | RHTO_03507 | -
r_0662_EXP_2: isocitrate lyase | 0.0209274 prot_M7WLD5 + isocitrate => glyoxylate + succinate | cytoplasm | 4.1.3.1, 4.1.3.30 | RHTO_05768 | -
r_2305_REV_EXP_1: cis-aconitate(3-) to isocitrate (reversible) | 2.82467 prot_M7X6X3 + isocitrate => cis-aconitate + H2O | cytoplasm | 4.2.1.3 | RHTO_00539 | -
r_2305_EXP_2: cis-aconitate(3-) to isocitrate | 0.174796 prot_M7WQ73 + cis-aconitate + H2O => isocitrate | cytoplasm | 4.2.1.3 | RHTO_08030 | -
r_2305_REV_EXP_2: cis-aconitate(3-) to isocitrate (reversible) | 3.8044 prot_M7WQ73 + isocitrate => cis-aconitate + H2O | cytoplasm | 4.2.1.3 | RHTO_08030 | -
r_0490: glycerol-3-phosphate dehydrogenase (fad) | 0.790933 prot_M7XSX2 [cytoplasm] + FAD [mitochondrion] + glycerol 3-phosphate [mitochondrion] => dihydroxyacetone phosphate [mitochondrion] + FADH2 [mitochondrion] | several | 1.1.5.3 | RHTO_07665 | -
r_0492_EXP_1: glycerol-3-phosphate dehydrogenase (NAD) | 0.0274509 prot_M7WSY9 [cytoplasm] + dihydroxyacetone phosphate [mitochondrion] + H+ [mitochondrion] + NADH [mitochondrion] => glycerol 3-phosphate [mitochondrion] + NAD [mitochondrion] | several | 1.1.1.8 | RHTO_02273 | -
r_0492_EXP_2: glycerol-3-phosphate dehydrogenase (NAD) | 0.0350926 prot_M7WXS9 [cytoplasm] + dihydroxyacetone phosphate [mitochondrion] + H+ [mitochondrion] + NADH [mitochondrion] => glycerol 3-phosphate [mitochondrion] + NAD [mitochondrion] | several | 1.1.1.8 | RHTO_08013 | -
r_0668: itaconate-CoA ligase (ADP-forming) | 0.213558 prot_M7WM30 [cytoplasm] + 0.166213 prot_M7WVW2 [cytoplasm] + ATP [mitochondrion] + coenzyme A [mitochondrion] + itaconate [mitochondrion] => ADP [mitochondrion] + itaconyl-CoA [mitochondrion] + phosphate [mitochondrion] | several | 6.2.1.5 | RHTO_05264 and RHTO_01205 | -
r_0668_REV: itaconate-CoA ligase (ADP-forming) (reversible) | 0.570783 prot_M7WM30 [cytoplasm] + 0.444242 prot_M7WVW2 [cytoplasm] + ADP [mitochondrion] + itaconyl-CoA [mitochondrion] + phosphate [mitochondrion] => ATP [mitochondrion] + coenzyme A [mitochondrion] + itaconate [mitochondrion] | several | 6.2.1.5 | RHTO_05264 and RHTO_01205 | -
r_0802: nucleoside diphosphate kinase | 0.00219664 prot_M7XZ23 + ATP + dIDP => ADP + dITP | cytoplasm | 2.7.4.6 | RHTO_03292 | -
r_0802_REV: nucleoside diphosphate kinase (reversible) | 0.00219664 prot_M7XZ23 + ADP + dITP => ATP + dIDP | cytoplasm | 2.7.4.6 | RHTO_03292 | -
r_0803: nucleoside diphosphate kinase | 0.00219664 prot_M7XZ23 + ATP + dUDP => ADP + dUTP | cytoplasm | 2.7.4.6 | RHTO_03292 | -
r_0803_REV: nucleoside diphosphate kinase (reversible) | 0.00219664 prot_M7XZ23 + ADP + dUTP => ATP + dUDP | cytoplasm | 2.7.4.6 | RHTO_03292 | -
r_0950: guanosine phosphorylase | 0.0128777 prot_M7WK86 [cytoplasm] + guanosine [mitochondrion] + phosphate [mitochondrion] => alpha-D-ribose 1-phosphate(2-) [mitochondrion] + guanine [mitochondrion] | several | 2.4.2.1 | RHTO_05997 | -
r_0950_REV: guanosine phosphorylase (reversible) | 0.0713977 prot_M7WK86 [cytoplasm] + alpha-D-ribose 1-phosphate(2-) [mitochondrion] + guanine [mitochondrion] => guanosine [mitochondrion] + phosphate [mitochondrion] | several | 2.4.2.1 | RHTO_05997 | -
r_1070: UDPglucose 4-epimerase | 0.0092348 prot_M7Y042 + UDP-D-glucose => UDP-D-galactose | cytoplasm | 5.1.3.2, 5.1.3.3 | RHTO_00391 | -
r_1070_REV: UDPglucose 4-epimerase (reversible) | 0.0092348 prot_M7Y042 + UDP-D-galactose => UDP-D-glucose | cytoplasm | 5.1.3.2, 5.1.3.3 | RHTO_00391 | -